Lysine biosynthesis in Salmonella newport (strain SL254)
Subsystem of Path2Models BMID000000140772, a genome-scale metabolic model of Salmonella newport (strain SL254). It holds 16 reactions and 27 genes.
The model assigns no subsystems; reactions are grouped by the KEGG pathway of their KEGG reaction, so a group may be only a fragment of its pathway. Arrows are two-way because the pipeline did not curate directions.

1. ATP:L-aspartate 4-phosphotransferase (MNXR861_i), EC 2.7.2.4
   ATP + L-aspartate(1-) ⇌ 4-phosphonato-L-aspartic acid(2-) + ADP  (intracellular)
   Genes: SNSL254_A0002 or SNSL254_A4432 or SNSL254_A4562 or MetaCyc_GH9O_1_MONOMER or MetaCyc_GH9O_5072_MONOMER or MetaCyc_GH9O_5187_MONOMER
   KEGG R00480

2. L-Aspartate-4-semialdehyde:NADP+ oxidoreductase (phosphorylating) (MNXR832_i), EC 1.2.1.11
   H(+) + 4-phosphonato-L-aspartic acid(2-) + NADPH ⇌ L-aspartate 4-semialdehyde + NADP(+) + phosphate  (intracellular)
   Genes: SNSL254_A3806 or MetaCyc_GH9O_4384_MONOMER
   KEGG R02291

3. L-Homoserine:NAD+ oxidoreductase (MNXR3044_i), EC 1.1.1.3
   H(+) + NADH(2-) + L-aspartate 4-semialdehyde ⇌ L-homoserine zwitterion + NAD(+)  (intracellular)
   Genes: SNSL254_A0002 or SNSL254_A4432
   KEGG R01773

4. L-homoserine:NADP+ oxidoreductase (MNXR3045_i), EC 1.1.1.3
   H(+) + L-aspartate 4-semialdehyde + NADPH ⇌ L-homoserine zwitterion + NADP(+)  (intracellular)
   Genes: SNSL254_A0002 or SNSL254_A4432 or MetaCyc_GH9O_1_MONOMER or MetaCyc_GH9O_5072_MONOMER
   KEGG R01775

5. 2,3,4,5-Tetrahydrodipicolinate:NADP+ oxidoreductase (MNXR1556_i), EC 1.3.1.26
   H(+) + NADPH + (S)-2,3-dihydrodipicolinate ⇌ (S)-2,3,4,5-tetrahydrodipicolinate(2-) + NADP(+)  (intracellular)
   Genes: SNSL254_A0069
   KEGG R04199

6. 2,3,4,5-Tetrahydrodipicolinate:NAD+ oxidoreductase (MNXR15595_i), EC 1.3.1.26
   H(+) + NADH(2-) + (S)-2,3-dihydrodipicolinate ⇌ (S)-2,3,4,5-tetrahydrodipicolinate(2-) + NAD(+)  (intracellular)
   Genes: SNSL254_A0069
   KEGG R04198

7. Succinyl-CoA:2,3,4,5-tetrahydropyridine-2,6-dicarboxylate N-succinyltransferase (MNXR5036_i), EC 2.3.1.117
   H2O + (S)-2,3,4,5-tetrahydrodipicolinate(2-) + succinyl-CoA(5-) ⇌ CoA + L-2-succinylamino-6-oxoheptanedioate(3-)  (intracellular)
   Genes: SNSL254_A0234
   KEGG R04365

8. N-Succinyl-L-2,6-diaminoheptanedioate:2-oxoglutarate amino-transferase (MNXR32377_i), EC 2.6.1.17
   L-2-succinylamino-6-oxoheptanedioate(3-) + L-glutamate ⇌ N-(3-carboxylatopropionyl)-LL-2,6-diaminopimelate(2-) + 2-oxoglutarate  (intracellular)
   Genes: SNSL254_A3739 or MetaCyc_GH9O_4303_MONOMER
   KEGG R04475

9. N-Succinyl-LL-2,6-diaminoheptanedioate amidohydrolase (MNXR4792_i), EC 3.5.1.18
   succinate(2-) + (2S,6S)-2,6-diaminopimelic acid dizwitterion ⇌ N-(3-carboxylatopropionyl)-LL-2,6-diaminopimelate(2-) + H2O  (intracellular)
   Genes: SNSL254_A2676 or MetaCyc_GH9O_464_MONOMER
   KEGG R02734

10. R04336 (MNXR15641_i), EC 3.5.99.-
   H(+) + H2O + (S)-2,3,4,5-tetrahydrodipicolinate(2-) ⇌ (S)-2-amino-6-oxopimelate  (intracellular)
   KEGG R04336

11. L-aspartate-4-semialdehyde hydro-lyase [adding pyruvate and cyclizing; (2S,4S)-4-hydroxy-2,3,4,5-tetrahydrodipicolinate-forming] (MNXR61396_i), EC 4.3.3.-, 4.3.3.7
   pyruvate + L-aspartate 4-semialdehyde ⇌ H(+) + H2O + (4S)-4-hydroxy-2,3,4,5-tetrahydro-(2S)-dipicolinate  (intracellular)
   Genes: SNSL254_A2682 or SNSL254_A3799 or MetaCyc_GH9O_458_MONOMER
   KEGG R10147

12. UDP-N-acetylmuramoyl-L-alanyl-D-glutamyl-meso-2,6-diaminoheptanedioate:D-alanyl-D-alanine ligase(ADP-forming) (MNXR5251_i), EC 6.3.2.10, 6.3.2.15
   H(+) + UDP-N-acetylmuramoyl-L-alanyl-D-glutamyl-6-carboxy-L-lysyl-D-alanyl-D-alanine + ADP + phosphate ⇌ UDP-N-acetylmuramoyl-L-alanyl-D-gamma-glutamyl-meso-2,6-diaminoheptanedioate(4-) + ATP + D-alanyl-D-alanine  (intracellular)
   Genes: SNSL254_A0136 or MetaCyc_GH9O_157_MONOMER
   KEGG R04617

13. UDP-N-acetylmuramoyl-L-alanyl-D-glutamate:(L)-meso-2,6-diaminoheptanedioate gamma-ligase (ADP-forming) (MNXR5186_i), EC 6.3.2.13
   H(+) + UDP-N-acetylmuramoyl-L-alanyl-D-gamma-glutamyl-meso-2,6-diaminoheptanedioate(4-) + ADP + phosphate ⇌ ATP + meso-2,6-diaminopimelic acid dizwitterion + UDP-N-acetylmuramoyl-L-alanyl-D-glutamate(4-)  (intracellular)
   Genes: SNSL254_A0135 or MetaCyc_GH9O_156_MONOMER
   KEGG R02788

14. LL-2,6-Diaminoheptanedioate 2-epimerase (MNXR1432_i), EC 5.1.1.7
   (2S,6S)-2,6-diaminopimelic acid dizwitterion ⇌ meso-2,6-diaminopimelic acid dizwitterion  (intracellular)
   Genes: SNSL254_A4227 or MetaCyc_GH9O_4889_MONOMER
   KEGG R02735

15. meso-2,6-diaminoheptanedioate carboxy-lyase (L-lysine-forming) (MNXR1430_i), EC 4.1.1.20
   H(+) + meso-2,6-diaminopimelic acid dizwitterion ⇌ CO(2) + L-lysinium(1+)  (intracellular)
   Genes: SNSL254_A2548 or SNSL254_A3244 or MetaCyc_GH9O_3742_MONOMER
   KEGG R00451

16. 2-Hydroxybutane-1,2,4-tricarboxylate hydro-lyase (MNXR3441_i), EC 4.2.1.114, 4.2.1.36, 4.2.1.79
   H2O + but-1-ene-1,2,4-tricarboxylate ⇌ (2R)-homocitrate  (intracellular)
   Genes: SNSL254_A1836
   KEGG R03444